Path2Models BMID000000142789: Lipoic acid metabolism
Organism: Streptococcus mutans GS-5
2 reactions and 1 gene.
The model assigns no subsystems; reactions are grouped by the KEGG pathway of their KEGG reaction, so a group may be only a fragment of its pathway. Arrows are two-way because the pipeline did not curate directions.

reaction | equation | compartment | EC | gene rule | PMID
MNXR60509_i: R07771 | AMP + a [lipoyl-carrier protein] N6-lipoyl-L-lysine ⇌ lipoyl-AMP(1-) + apoprotein | intracellular | 2.7.7.63 | SMUGS5_00560 | -
MNXR8719_i: ATP:lipoate adenylyltransferase | H(+) + lipoate + ATP ⇌ diphosphate(3-) + lipoyl-AMP(1-) | intracellular | 2.7.7.63 | SMUGS5_00560 | -